One subsystem of Fig3A_workspace (cristalzucsd/Achromobacter_xylosoxidans), a genome-scale metabolic model of Achromobacter: 57 reactions and 32 genes.
The model file names no subsystems; reactions are grouped by the subsystem or pathway that their identifiers have in BiGG, VMH, KEGG or MetaCyc, so a group may be only a fragment of its pathway.

- Flavin adenine dinucleotide oxidized + Stearoyl-CoA (n-C18:0CoA) ⇌ Flavin adenine dinucleotide reduced + Trans-Octadec-2-enoyl-CoA in the cytosol. Acyl-CoA dehydrogenase (octadecanoyl-CoA), encoded by G_fig_222_273_peg_2319 [fig_222_273_peg_2319] or G_fig_222_273_peg_4366 [fig_222_273_peg_4366] or G_fig_222_273_peg_465 [fig_222_273_peg_465] or G_fig_222_273_peg_988 [fig_222_273_peg_988].
- Octadecenoyl-CoA (n-C18:1CoA) ⇌ Trans-Octadec-2-enoyl-CoA in the cytosol. 3-cis-2-trans-enoyl-CoA isomerase (EC 5.3.3.8), encoded by G_fig_222_273_peg_2407 [fig_222_273_peg_2407] or G_fig_222_273_peg_3063 [fig_222_273_peg_3063] or G_fig_222_273_peg_4368 [fig_222_273_peg_4368] or G_fig_222_273_peg_4813 [fig_222_273_peg_4813] or G_fig_222_273_peg_4817 [fig_222_273_peg_4817] or G_fig_222_273_peg_619 [fig_222_273_peg_619].
- (S)-3-Hydroxyoctadecanoyl-CoA ⇌ H2O + Trans-Octadec-2-enoyl-CoA in the cytosol. 3-hydroxyacyl-CoA dehydratase (3-hydroxyoctadecanoyl-CoA) (EC 4.2.1.134, 4.2.1.17), encoded by G_fig_222_273_peg_2407 [fig_222_273_peg_2407] or G_fig_222_273_peg_3063 [fig_222_273_peg_3063] or G_fig_222_273_peg_424 [fig_222_273_peg_424] or G_fig_222_273_peg_4368 [fig_222_273_peg_4368] or G_fig_222_273_peg_4813 [fig_222_273_peg_4813] or G_fig_222_273_peg_4817 [fig_222_273_peg_4817] or G_fig_222_273_peg_619 [fig_222_273_peg_619].
- Tetradecenoyl-CoA (n-C14:1CoA) ⇌ Trans-Tetradec-2-enoyl-CoA in the cytosol. 3-cis-2-trans-enoyl-CoA isomerase (EC 5.3.3.8), encoded by G_fig_222_273_peg_2407 [fig_222_273_peg_2407] or G_fig_222_273_peg_3063 [fig_222_273_peg_3063] or G_fig_222_273_peg_4368 [fig_222_273_peg_4368] or G_fig_222_273_peg_4813 [fig_222_273_peg_4813] or G_fig_222_273_peg_4817 [fig_222_273_peg_4817] or G_fig_222_273_peg_619 [fig_222_273_peg_619].
- Flavin adenine dinucleotide oxidized + Tetradecanoyl-CoA (n-C14:0CoA) ⇌ Flavin adenine dinucleotide reduced + Trans-Tetradec-2-enoyl-CoA in the cytosol. Acyl-CoA dehydrogenase (tetradecanoyl-CoA) (EC 1.3.3.6, 1.3.8.7, 1.3.8.8, 1.3.8.9, 1.3.99.-, 1.3.99.3), encoded by G_fig_222_273_peg_2319 [fig_222_273_peg_2319] or G_fig_222_273_peg_4366 [fig_222_273_peg_4366] or G_fig_222_273_peg_465 [fig_222_273_peg_465] or G_fig_222_273_peg_988 [fig_222_273_peg_988].
- (S)-3-Hydroxytetradecanoyl-CoA ⇌ H2O + Trans-Tetradec-2-enoyl-CoA in the cytosol. 3-hydroxyacyl-CoA dehydratase (3-hydroxytetradecanoyl-CoA) (EC 4.2.1.17, 4.2.1.74), encoded by G_fig_222_273_peg_2407 [fig_222_273_peg_2407] or G_fig_222_273_peg_3063 [fig_222_273_peg_3063] or G_fig_222_273_peg_3725 [fig_222_273_peg_3725] or G_fig_222_273_peg_424 [fig_222_273_peg_424] or G_fig_222_273_peg_4368 [fig_222_273_peg_4368] or G_fig_222_273_peg_4813 [fig_222_273_peg_4813] or G_fig_222_273_peg_4817 [fig_222_273_peg_4817] or G_fig_222_273_peg_619 [fig_222_273_peg_619].
- Hexadecenoyl-CoA (n-C16:1CoA) ⇌ Trans-Hexadec-2-enoyl-CoA in the cytosol. 3-cis-2-trans-enoyl-CoA isomerase (EC 5.3.3.8), encoded by G_fig_222_273_peg_2407 [fig_222_273_peg_2407] or G_fig_222_273_peg_3063 [fig_222_273_peg_3063] or G_fig_222_273_peg_4368 [fig_222_273_peg_4368] or G_fig_222_273_peg_4813 [fig_222_273_peg_4813] or G_fig_222_273_peg_4817 [fig_222_273_peg_4817] or G_fig_222_273_peg_619 [fig_222_273_peg_619].
- Flavin adenine dinucleotide oxidized + Palmitoyl-CoA (n-C16:0CoA) ⇌ Flavin adenine dinucleotide reduced + Trans-Hexadec-2-enoyl-CoA in the cytosol. Acyl-CoA dehydrogenase (hexadecanoyl-CoA) (EC 1.3.3.6, 1.3.8.7, 1.3.8.8, 1.3.8.9, 1.3.99.-, 1.3.99.3), encoded by G_fig_222_273_peg_2319 [fig_222_273_peg_2319] or G_fig_222_273_peg_4366 [fig_222_273_peg_4366] or G_fig_222_273_peg_465 [fig_222_273_peg_465] or G_fig_222_273_peg_988 [fig_222_273_peg_988].
- (S)-3-Hydroxyhexadecanoyl-CoA ⇌ H2O + Trans-Hexadec-2-enoyl-CoA in the cytosol. 3-hydroxyacyl-CoA dehydratase (3-hydroxyhexadecanoyl-CoA) (EC 4.2.1.17, 4.2.1.74), encoded by G_fig_222_273_peg_2407 [fig_222_273_peg_2407] or G_fig_222_273_peg_3063 [fig_222_273_peg_3063] or G_fig_222_273_peg_3725 [fig_222_273_peg_3725] or G_fig_222_273_peg_424 [fig_222_273_peg_424] or G_fig_222_273_peg_4368 [fig_222_273_peg_4368] or G_fig_222_273_peg_4813 [fig_222_273_peg_4813] or G_fig_222_273_peg_4817 [fig_222_273_peg_4817] or G_fig_222_273_peg_619 [fig_222_273_peg_619].
- 3-Oxododecanoyl-CoA + Coenzyme A → Acetyl-CoA + Decanoyl-CoA (n-C10:0CoA) in the cytosol. 3-ketoacyl-CoA thiolase, encoded by G_fig_222_273_peg_125 [fig_222_273_peg_125] or G_fig_222_273_peg_4367 [fig_222_273_peg_4367].
- 2 Acetyl-CoA ⇌ Acetoacetyl-CoA + Coenzyme A in the cytosol. Acetyl-CoA C-acetyltransferase (EC 2.3.1.9), encoded by G_fig_222_273_peg_125 [fig_222_273_peg_125] or G_fig_222_273_peg_3517 [fig_222_273_peg_3517] or G_fig_222_273_peg_3850 [fig_222_273_peg_3850] or G_fig_222_273_peg_3978 [fig_222_273_peg_3978] or G_fig_222_273_peg_4142 [fig_222_273_peg_4142] or G_fig_222_273_peg_4367 [fig_222_273_peg_4367] or G_fig_222_273_peg_4371 [fig_222_273_peg_4371] or G_fig_222_273_peg_4657 [fig_222_273_peg_4657].
- Acetoacetyl-CoA + H+ + Nicotinamide adenine dinucleotide - reduced ⇌ (S)-3-Hydroxybutanoyl-CoA + Nicotinamide adenine dinucleotide in the cytosol. 3-hydroxyacyl-CoA dehydrogenase (acetoacetyl-CoA) (EC 1.1.1.35), encoded by G_fig_222_273_peg_3992 [fig_222_273_peg_3992] or G_fig_222_273_peg_4368 [fig_222_273_peg_4368].
- (S)-3-Hydroxybutanoyl-CoA ⇌ Crotonoyl-CoA + H2O in the cytosol. 3-hydroxyacyl-CoA dehydratase (3-hydroxybutanoyl-CoA) (EC 4.2.1.150, 4.2.1.17, 4.2.1.55), encoded by G_fig_222_273_peg_2407 [fig_222_273_peg_2407] or G_fig_222_273_peg_3063 [fig_222_273_peg_3063] or G_fig_222_273_peg_424 [fig_222_273_peg_424] or G_fig_222_273_peg_4368 [fig_222_273_peg_4368] or G_fig_222_273_peg_4813 [fig_222_273_peg_4813] or G_fig_222_273_peg_4817 [fig_222_273_peg_4817] or G_fig_222_273_peg_619 [fig_222_273_peg_619].
- Crotonoyl-CoA + Flavin adenine dinucleotide reduced → Butanoyl-CoA + Flavin adenine dinucleotide oxidized in the cytosol. Acyl-CoA dehydrogenase (butanoyl-CoA), encoded by G_fig_222_273_peg_465 [fig_222_273_peg_465].
- Acetyl-CoA + Butanoyl-CoA ⇌ 3-Oxohexanoyl-CoA + Coenzyme A in the cytosol. Acetyl-CoA C-acyltransferase (butanoyl-CoA) (r) (EC 2.3.1.16, 2.3.1.9), encoded by G_fig_222_273_peg_4367 [fig_222_273_peg_4367] or G_fig_222_273_peg_4371 [fig_222_273_peg_4371].
- 3-Oxohexanoyl-CoA + Coenzyme A → Acetyl-CoA + Butanoyl-CoA in the cytosol. 3-ketoacyl-CoA thiolase, encoded by G_fig_222_273_peg_125 [fig_222_273_peg_125] or G_fig_222_273_peg_4367 [fig_222_273_peg_4367].
- Acetyl-CoA + Hexanoyl-CoA (n-C6:0CoA) ⇌ 3-Oxooctanoyl-CoA + Coenzyme A in the cytosol. Acetyl-CoA C-acyltransferase (hexanoyl-CoA) (r) (EC 2.3.1.9), encoded by G_fig_222_273_peg_4367 [fig_222_273_peg_4367] or G_fig_222_273_peg_4371 [fig_222_273_peg_4371].
- 3-Oxooctanoyl-CoA + Coenzyme A → Acetyl-CoA + Hexanoyl-CoA (n-C6:0CoA) in the cytosol. 3-ketoacyl-CoA thiolase, encoded by G_fig_222_273_peg_125 [fig_222_273_peg_125] or G_fig_222_273_peg_4367 [fig_222_273_peg_4367].
- Acetyl-CoA + Octanoyl-CoA (n-C8:0CoA) ⇌ 3-Oxodecanoyl-CoA + Coenzyme A in the cytosol. Acetyl-CoA C-acyltransferase (octanoyl-CoA) (r) (EC 2.3.1.16, 2.3.1.9), encoded by G_fig_222_273_peg_4367 [fig_222_273_peg_4367] or G_fig_222_273_peg_4371 [fig_222_273_peg_4371].
- 3-Oxodecanoyl-CoA + Coenzyme A → Acetyl-CoA + Octanoyl-CoA (n-C8:0CoA) in the cytosol. 3-ketoacyl-CoA thiolase, encoded by G_fig_222_273_peg_125 [fig_222_273_peg_125] or G_fig_222_273_peg_4367 [fig_222_273_peg_4367].
- Acetyl-CoA + Decanoyl-CoA (n-C10:0CoA) ⇌ 3-Oxododecanoyl-CoA + Coenzyme A in the cytosol. Acetyl-CoA C-acyltransferase (decanoyl-CoA) (r) (EC 2.3.1.9), encoded by G_fig_222_273_peg_4367 [fig_222_273_peg_4367] or G_fig_222_273_peg_4371 [fig_222_273_peg_4371].
- 3-Oxododecanoyl-CoA + H+ + Nicotinamide adenine dinucleotide - reduced ⇌ (S)-3-Hydroxydodecanoyl-CoA + Nicotinamide adenine dinucleotide in the cytosol. 3-hydroxyacyl-CoA dehydrogenase (3-oxododecanoyl-CoA) (EC 1.1.1.211, 1.1.1.35), encoded by G_fig_222_273_peg_4368 [fig_222_273_peg_4368] or G_fig_222_273_peg_4370 [fig_222_273_peg_4370].
- (S)-3-Hydroxydodecanoyl-CoA ⇌ Trans-Dodec-2-enoyl-CoA + H2O in the cytosol. 3-hydroxyacyl-CoA dehydratase (3-hydroxydodecanoyl-CoA) (EC 4.2.1.17, 4.2.1.74), encoded by G_fig_222_273_peg_2407 [fig_222_273_peg_2407] or G_fig_222_273_peg_3063 [fig_222_273_peg_3063] or G_fig_222_273_peg_424 [fig_222_273_peg_424] or G_fig_222_273_peg_4368 [fig_222_273_peg_4368] or G_fig_222_273_peg_4813 [fig_222_273_peg_4813] or G_fig_222_273_peg_4817 [fig_222_273_peg_4817] or G_fig_222_273_peg_619 [fig_222_273_peg_619].
- Dodecanoyl-CoA (n-C12:0CoA) + Flavin adenine dinucleotide oxidized ⇌ Trans-Dodec-2-enoyl-CoA + Flavin adenine dinucleotide reduced in the cytosol. Acyl-CoA dehydrogenase (dodecanoyl-CoA) (EC 1.3.3.6, 1.3.8.7, 1.3.8.8, 1.3.99.-, 1.3.99.3), encoded by G_fig_222_273_peg_2319 [fig_222_273_peg_2319] or G_fig_222_273_peg_4366 [fig_222_273_peg_4366] or G_fig_222_273_peg_465 [fig_222_273_peg_465] or G_fig_222_273_peg_988 [fig_222_273_peg_988].
- (S)-3-Hydroxydodecanoyl-CoA + Nicotinamide adenine dinucleotide → 3-Oxododecanoyl-CoA + H+ + Nicotinamide adenine dinucleotide - reduced in the cytosol. 3-hydroxyacyl-CoA dehydrogenase (3-oxododecanoyl-CoA) (EC 1.1.1.211, 1.1.1.35), encoded by G_fig_222_273_peg_3992 [fig_222_273_peg_3992] or G_fig_222_273_peg_4368 [fig_222_273_peg_4368].
- Acetyl-CoA + Dodecanoyl-CoA (n-C12:0CoA) ⇌ 3-Oxotetradecanoyl-CoA + Coenzyme A in the cytosol. Acetyl-CoA C-acyltransferase (dodecanoyl-CoA) (r) (EC 2.3.1.16, 2.3.1.9), encoded by G_fig_222_273_peg_4367 [fig_222_273_peg_4367].
- 3-Oxotetradecanoyl-CoA + Coenzyme A → Acetyl-CoA + Dodecanoyl-CoA (n-C12:0CoA) in the cytosol. 3-ketoacyl-CoA thiolase, encoded by G_fig_222_273_peg_125 [fig_222_273_peg_125] or G_fig_222_273_peg_4367 [fig_222_273_peg_4367].
- Acetyl-CoA + Tetradecanoyl-CoA (n-C14:0CoA) ⇌ 3-Oxohexadecanoyl-CoA + Coenzyme A in the cytosol. Acetyl-CoA C-acyltransferase (tetradecanoyl-CoA) (r) (EC 2.3.1.155, 2.3.1.16, 2.3.1.9), encoded by G_fig_222_273_peg_4367 [fig_222_273_peg_4367] or G_fig_222_273_peg_4371 [fig_222_273_peg_4371].
- 3-Oxohexadecanoyl-CoA + Coenzyme A → Acetyl-CoA + Tetradecanoyl-CoA (n-C14:0CoA) in the cytosol. 3-ketoacyl-CoA thiolase, encoded by G_fig_222_273_peg_125 [fig_222_273_peg_125] or G_fig_222_273_peg_4367 [fig_222_273_peg_4367].
- 3-Oxooctadecanoyl-CoA + Coenzyme A ⇌ Acetyl-CoA + Palmitoyl-CoA (n-C16:0CoA) in the cytosol. Acetyl-CoA acyltransferase (hexadecanoyl-CoA), (r), encoded by G_fig_222_273_peg_125 [fig_222_273_peg_125] or G_fig_222_273_peg_4367 [fig_222_273_peg_4367].
- Acetyl-CoA + ATP + Bicarbonate → ADP + H+ + Malonyl CoA + Phosphate in the cytosol. Acetyl-CoA carboxylase (EC 6.4.1.2), encoded by G_fig_222_273_peg_239 [fig_222_273_peg_239] or (G_fig_222_273_peg_238 [fig_222_273_peg_238] and G_fig_222_273_peg_239 [fig_222_273_peg_239]) or (G_fig_222_273_peg_1384 [fig_222_273_peg_1384] and G_fig_222_273_peg_4425 [fig_222_273_peg_4425] and G_fig_222_273_peg_667 [fig_222_273_peg_667]) or (G_fig_222_273_peg_238 [fig_222_273_peg_238] and G_fig_222_273_peg_239 [fig_222_273_peg_239] and G_fig_222_273_peg_4425 [fig_222_273_peg_4425]) or (G_fig_222_273_peg_4425 [fig_222_273_peg_4425] and G_fig_222_273_peg_666 [fig_222_273_peg_666] and G_fig_222_273_peg_667 [fig_222_273_peg_667]) or (G_fig_222_273_peg_1384 [fig_222_273_peg_1384] and G_fig_222_273_peg_4425 [fig_222_273_peg_4425] and G_fig_222_273_peg_666 [fig_222_273_peg_666] and G_fig_222_273_peg_667 [fig_222_273_peg_667]).
- Acyl carrier protein + Malonyl CoA ⇌ Coenzyme A + Malonyl-[acyl-carrier protein] in the cytosol. Malonyl-CoA-ACP transacylase (EC 2.3.1.-, 2.3.1.0, 2.3.1.39, 2.3.1.85, 2.3.1.86), encoded by G_fig_222_273_peg_1399 [fig_222_273_peg_1399] or (G_fig_222_273_peg_1397 [fig_222_273_peg_1397] and G_fig_222_273_peg_1399 [fig_222_273_peg_1399]).
- Acetyl-CoA + Oxalate ⇌ Acetate + Oxalyl-CoA in the cytosol. Acetyl-CoA:oxalate CoA-transferase, encoded by G_fig_222_273_peg_466 [fig_222_273_peg_466].
- Acetyl-CoA + Propanoyl-CoA ⇌ 3-Ocopentanoyl-CoA + Coenzyme A in the cytosol. Acetyl-CoA C-acyltransferase (3-oxovaleryl-CoA), encoded by G_fig_222_273_peg_125 [fig_222_273_peg_125].
- 3-Ocopentanoyl-CoA + H+ + Nicotinamide adenine dinucleotide - reduced ⇌ 3-Hydroxypentoyl-CoA + Nicotinamide adenine dinucleotide in the cytosol. 3-hydroxyacyl-CoA dehydrogenase (3-hydroxyacyl-CoA dehydrogenase (3-oxovaleryl-CoA)), encoded by G_fig_222_273_peg_3992 [fig_222_273_peg_3992] or G_fig_222_273_peg_4368 [fig_222_273_peg_4368].
- 3-Hydroxypentoyl-CoA ⇌ H2O + Pent-2-enoyl-CoA in the cytosol. 3-hydroxyacyl-CoA dehydratase (3-hydroxypentanoyl-CoA), encoded by G_fig_222_273_peg_2407 [fig_222_273_peg_2407] or G_fig_222_273_peg_3063 [fig_222_273_peg_3063] or G_fig_222_273_peg_424 [fig_222_273_peg_424] or G_fig_222_273_peg_4368 [fig_222_273_peg_4368] or G_fig_222_273_peg_4813 [fig_222_273_peg_4813] or G_fig_222_273_peg_4817 [fig_222_273_peg_4817] or G_fig_222_273_peg_619 [fig_222_273_peg_619].
- 3-Oxohexadecanoyl-CoA + H+ + Nicotinamide adenine dinucleotide - reduced ⇌ (S)-3-Hydroxyhexadecanoyl-CoA + Nicotinamide adenine dinucleotide in the cytosol. 3-hydroxyacyl-CoA dehydrogenase (3-oxohexadecanoyl-CoA) (EC 1.1.1.211, 1.1.1.35), encoded by G_fig_222_273_peg_4368 [fig_222_273_peg_4368] or G_fig_222_273_peg_4370 [fig_222_273_peg_4370].
- (S)-3-Hydroxyhexadecanoyl-CoA + Nicotinamide adenine dinucleotide → 3-Oxohexadecanoyl-CoA + H+ + Nicotinamide adenine dinucleotide - reduced in the cytosol. 3-hydroxyacyl-CoA dehydrogenase (3-oxohexadecanoyl-CoA) (EC 1.1.1.211, 1.1.1.35), encoded by G_fig_222_273_peg_3992 [fig_222_273_peg_3992] or G_fig_222_273_peg_4368 [fig_222_273_peg_4368].
- 3-Oxotetradecanoyl-CoA + H+ + Nicotinamide adenine dinucleotide - reduced ⇌ (S)-3-Hydroxytetradecanoyl-CoA + Nicotinamide adenine dinucleotide in the cytosol. 3-hydroxyacyl-CoA dehydrogenase (3-oxotetradecanoyl-CoA) (EC 1.1.1.211, 1.1.1.35), encoded by G_fig_222_273_peg_4368 [fig_222_273_peg_4368] or G_fig_222_273_peg_4370 [fig_222_273_peg_4370].
- (S)-3-Hydroxytetradecanoyl-CoA + Nicotinamide adenine dinucleotide → 3-Oxotetradecanoyl-CoA + H+ + Nicotinamide adenine dinucleotide - reduced in the cytosol. 3-hydroxyacyl-CoA dehydrogenase (3-oxotetradecanoyl-CoA) (EC 1.1.1.211, 1.1.1.35), encoded by G_fig_222_273_peg_3992 [fig_222_273_peg_3992] or G_fig_222_273_peg_4368 [fig_222_273_peg_4368].
- Flavin adenine dinucleotide oxidized + Octanoyl-CoA (n-C8:0CoA) ⇌ Flavin adenine dinucleotide reduced + Trans-Oct-2-enoyl-CoA in the cytosol. Acyl-CoA dehydrogenase (octanoyl-CoA) (EC 1.3.3.6, 1.3.8.7, 1.3.8.8, 1.3.99.-, 1.3.99.3), encoded by G_fig_222_273_peg_2319 [fig_222_273_peg_2319] or G_fig_222_273_peg_4366 [fig_222_273_peg_4366] or G_fig_222_273_peg_465 [fig_222_273_peg_465] or G_fig_222_273_peg_988 [fig_222_273_peg_988].
- (S)-3-Hydroxyoctanoyl-CoA ⇌ H2O + Trans-Oct-2-enoyl-CoA in the cytosol. 3-hydroxyacyl-CoA dehydratase (3-hydroxyoctanoyl-CoA) (EC 4.2.1.17, 4.2.1.74), encoded by G_fig_222_273_peg_2407 [fig_222_273_peg_2407] or G_fig_222_273_peg_3063 [fig_222_273_peg_3063] or G_fig_222_273_peg_3725 [fig_222_273_peg_3725] or G_fig_222_273_peg_424 [fig_222_273_peg_424] or G_fig_222_273_peg_4368 [fig_222_273_peg_4368] or G_fig_222_273_peg_4813 [fig_222_273_peg_4813] or G_fig_222_273_peg_4817 [fig_222_273_peg_4817] or G_fig_222_273_peg_619 [fig_222_273_peg_619].
- 3-Oxodecanoyl-CoA + H+ + Nicotinamide adenine dinucleotide - reduced ⇌ (S)-3-Hydroxydecanoyl-CoA + Nicotinamide adenine dinucleotide in the cytosol. 3-hydroxyacyl-CoA dehydrogenase (3-oxodecanoyl-CoA) (EC 1.1.1.211, 1.1.1.35), encoded by G_fig_222_273_peg_4368 [fig_222_273_peg_4368] or G_fig_222_273_peg_4370 [fig_222_273_peg_4370].
- (S)-3-Hydroxydecanoyl-CoA ⇌ Trans-Dec-2-enoyl-CoA + H2O in the cytosol. 3-hydroxyacyl-CoA dehydratase (3-hydroxydecanoyl-CoA) (EC 4.2.1.17, 4.2.1.74), encoded by G_fig_222_273_peg_2407 [fig_222_273_peg_2407] or G_fig_222_273_peg_3063 [fig_222_273_peg_3063] or G_fig_222_273_peg_3725 [fig_222_273_peg_3725] or G_fig_222_273_peg_424 [fig_222_273_peg_424] or G_fig_222_273_peg_4368 [fig_222_273_peg_4368] or G_fig_222_273_peg_4813 [fig_222_273_peg_4813] or G_fig_222_273_peg_4817 [fig_222_273_peg_4817] or G_fig_222_273_peg_619 [fig_222_273_peg_619].
- Decanoyl-CoA (n-C10:0CoA) + Flavin adenine dinucleotide oxidized ⇌ Trans-Dec-2-enoyl-CoA + Flavin adenine dinucleotide reduced in the cytosol. Acyl-CoA dehydrogenase (decanoyl-CoA) (EC 1.3.99.3), encoded by G_fig_222_273_peg_2319 [fig_222_273_peg_2319] or G_fig_222_273_peg_4366 [fig_222_273_peg_4366] or G_fig_222_273_peg_465 [fig_222_273_peg_465] or G_fig_222_273_peg_988 [fig_222_273_peg_988].
- (S)-3-Hydroxydecanoyl-CoA + Nicotinamide adenine dinucleotide → 3-Oxodecanoyl-CoA + H+ + Nicotinamide adenine dinucleotide - reduced in the cytosol. 3-hydroxyacyl-CoA dehydrogenase (3-oxodecanoyl-CoA) (EC 1.1.1.211, 1.1.1.35), encoded by G_fig_222_273_peg_3992 [fig_222_273_peg_3992] or G_fig_222_273_peg_4368 [fig_222_273_peg_4368].
- Flavin adenine dinucleotide oxidized + Hexanoyl-CoA (n-C6:0CoA) ⇌ Flavin adenine dinucleotide reduced + Trans-Hex-2-enoyl-CoA in the cytosol. Acyl-CoA dehydrogenase (hexanoyl-CoA) (EC 1.3.99.3), encoded by G_fig_222_273_peg_2319 [fig_222_273_peg_2319] or G_fig_222_273_peg_3316 [fig_222_273_peg_3316] or G_fig_222_273_peg_4366 [fig_222_273_peg_4366] or G_fig_222_273_peg_465 [fig_222_273_peg_465] or G_fig_222_273_peg_988 [fig_222_273_peg_988].
- (S)-3-Hydroxyhexanoyl-CoA ⇌ H2O + Trans-Hex-2-enoyl-CoA in the cytosol. 3-hydroxyacyl-CoA dehydratase (3-hydroxyhexanoyl-CoA) (EC 4.2.1.17, 4.2.1.74), encoded by G_fig_222_273_peg_2407 [fig_222_273_peg_2407] or G_fig_222_273_peg_3063 [fig_222_273_peg_3063] or G_fig_222_273_peg_3725 [fig_222_273_peg_3725] or G_fig_222_273_peg_424 [fig_222_273_peg_424] or G_fig_222_273_peg_4368 [fig_222_273_peg_4368] or G_fig_222_273_peg_4813 [fig_222_273_peg_4813] or G_fig_222_273_peg_4817 [fig_222_273_peg_4817] or G_fig_222_273_peg_619 [fig_222_273_peg_619].
- 3-Oxooctanoyl-CoA + H+ + Nicotinamide adenine dinucleotide - reduced ⇌ (S)-3-Hydroxyoctanoyl-CoA + Nicotinamide adenine dinucleotide in the cytosol. 3-hydroxyacyl-CoA dehydrogenase (3-oxooctanoyl-CoA) (EC 1.1.1.211, 1.1.1.35), encoded by G_fig_222_273_peg_4368 [fig_222_273_peg_4368] or G_fig_222_273_peg_4370 [fig_222_273_peg_4370].
- (S)-3-Hydroxyoctanoyl-CoA + Nicotinamide adenine dinucleotide → 3-Oxooctanoyl-CoA + H+ + Nicotinamide adenine dinucleotide - reduced in the cytosol. 3-hydroxyacyl-CoA dehydrogenase (3-oxooctanoyl-CoA) (EC 1.1.1.211, 1.1.1.35), encoded by G_fig_222_273_peg_3992 [fig_222_273_peg_3992] or G_fig_222_273_peg_4368 [fig_222_273_peg_4368].
- Butanoyl-CoA + Flavin adenine dinucleotide oxidized → Crotonoyl-CoA + Flavin adenine dinucleotide reduced in the cytosol. Acyl-CoA dehydrogenase (butanoyl-CoA) (EC 1.3.3.6, 1.3.8.1, 1.3.8.7, 1.3.99.-, 1.3.99.3), encoded by G_fig_222_273_peg_3316 [fig_222_273_peg_3316] or G_fig_222_273_peg_4366 [fig_222_273_peg_4366] or G_fig_222_273_peg_465 [fig_222_273_peg_465] or G_fig_222_273_peg_988 [fig_222_273_peg_988].
- 3-Oxohexanoyl-CoA + H+ + Nicotinamide adenine dinucleotide - reduced ⇌ (S)-3-Hydroxyhexanoyl-CoA + Nicotinamide adenine dinucleotide in the cytosol. 3-hydroxyacyl-CoA dehydrogenase (3-oxohexanoyl-CoA) (EC 1.1.1.211, 1.1.1.35), encoded by G_fig_222_273_peg_4368 [fig_222_273_peg_4368] or G_fig_222_273_peg_4370 [fig_222_273_peg_4370].
- (S)-3-Hydroxyhexanoyl-CoA + Nicotinamide adenine dinucleotide → 3-Oxohexanoyl-CoA + H+ + Nicotinamide adenine dinucleotide - reduced in the cytosol. 3-hydroxyacyl-CoA dehydrogenase (3-oxohexanoyl-CoA) (EC 1.1.1.211, 1.1.1.35), encoded by G_fig_222_273_peg_3992 [fig_222_273_peg_3992] or G_fig_222_273_peg_4368 [fig_222_273_peg_4368].
- (S)-3-Hydroxybutanoyl-CoA + Nicotinamide adenine dinucleotide → Acetoacetyl-CoA + H+ + Nicotinamide adenine dinucleotide - reduced in the cytosol. 3-hydroxyacyl-CoA dehydrogenase (acetoacetyl-CoA) (EC 1.1.1.35), encoded by G_fig_222_273_peg_3992 [fig_222_273_peg_3992] or G_fig_222_273_peg_4368 [fig_222_273_peg_4368].
- Acetoacetyl-CoA + Coenzyme A → 2 Acetyl-CoA in the cytosol. 3-ketoacyl-CoA thiolase (EC 2.3.1.9), encoded by G_fig_222_273_peg_125 [fig_222_273_peg_125] or G_fig_222_273_peg_4367 [fig_222_273_peg_4367].
- 3-Oxooctadecanoyl-CoA + H+ + Nicotinamide adenine dinucleotide - reduced ⇌ (S)-3-Hydroxyoctadecanoyl-CoA + Nicotinamide adenine dinucleotide in the cytosol. 3-hydroxyacyl-CoA dehydrogenase (3-oxooctadecanoyl-CoA), peroxisomal (EC 1.1.1.35), encoded by G_fig_222_273_peg_4368 [fig_222_273_peg_4368].
- (S)-3-Hydroxyoctadecanoyl-CoA + Nicotinamide adenine dinucleotide → 3-Oxooctadecanoyl-CoA + H+ + Nicotinamide adenine dinucleotide - reduced in the cytosol. 3-hydroxyacyl-CoA dehydrogenase (3-oxooctadecanoyl-CoA) (EC 1.1.1.35), encoded by G_fig_222_273_peg_424 [fig_222_273_peg_424] or G_fig_222_273_peg_4368 [fig_222_273_peg_4368].

Genes: G_fig_222_273_peg_125, G_fig_222_273_peg_4367, G_fig_222_273_peg_3517, G_fig_222_273_peg_3850, G_fig_222_273_peg_3978, G_fig_222_273_peg_4142, G_fig_222_273_peg_4371, G_fig_222_273_peg_4657, G_fig_222_273_peg_239, G_fig_222_273_peg_238, G_fig_222_273_peg_1384, G_fig_222_273_peg_4425, G_fig_222_273_peg_667, G_fig_222_273_peg_666, G_fig_222_273_peg_3316, G_fig_222_273_peg_4366, G_fig_222_273_peg_465, G_fig_222_273_peg_988, G_fig_222_273_peg_2319, G_fig_222_273_peg_466, G_fig_222_273_peg_2407, G_fig_222_273_peg_3063, G_fig_222_273_peg_4368, G_fig_222_273_peg_4813, G_fig_222_273_peg_4817, G_fig_222_273_peg_619, G_fig_222_273_peg_424, G_fig_222_273_peg_3725, G_fig_222_273_peg_3992, G_fig_222_273_peg_4370, G_fig_222_273_peg_1399, G_fig_222_273_peg_1397

Subsystem: Membrane Lipid Metabolism